One subsystem of ModelinRefCondition_udpgal_c (bgoli/cbmpy-dev), a genome-scale metabolic model of an organism or community that the file does not name: 5 reactions.
The model file names no subsystems; reactions are grouped by the subsystem or pathway that their identifiers have in BiGG, VMH, KEGG or MetaCyc, so a group may be only a fragment of its pathway.

1. UDP-N-acetylglucosamine acyltransferase, EC 2.3.1.129
   (R)-3-Hydroxytetradecanoyl-[acyl-carrier protein] + UDP-N-acetyl-D-glucosamine <=> acyl carrier protein + UDP-3-O-(3-hydroxytetradecanoyl)-N-acetylglucosamine  (cytosol)

2. UDP-3-O-acetylglucosamine deacetylase, EC 3.5.1.108
   H2O + UDP-3-O-(3-hydroxytetradecanoyl)-N-acetylglucosamine => Acetate + UDP-3-O-(3-hydroxytetradecanoyl)-D-glucosamine  (cytosol)

3. UDP-3-O-(3-hydroxymyristoyl)glucosamine acyltransferase, EC 2.3.1.191
   (R)-3-Hydroxytetradecanoyl-[acyl-carrier protein] + UDP-3-O-(3-hydroxytetradecanoyl)-D-glucosamine => H+ + acyl carrier protein + UDP-2,3-bis(3-hydroxytetradecanoyl)glucosamine  (cytosol)

4. UDP-sugar hydrolase, EC 3.6.1.54
   H2O + UDP-2,3-bis(3-hydroxytetradecanoyl)glucosamine => 2 H+ + 2,3-Bis(3-hydroxytetradecanoyl)-beta-D-glucosaminyl 1-phosphate + UMP  (cytosol)

5. Lipid A disaccaride synthase, EC 2.4.1.182
   2,3-Bis(3-hydroxytetradecanoyl)-beta-D-glucosaminyl 1-phosphate + UDP-2,3-bis(3-hydroxytetradecanoyl)glucosamine => H+ + UDP + Lipid A Disaccharide  (cytosol)

Subsystem: Lipopolysaccharide Biosynthesis / Recycling